A KEGG organism pathway
Organism: Rickettsia rickettsii Hlp#2 (Prokaryotes > Bacteria > Alphaproteobacteria > Rickettsia)
The steps and any description are KEGG's general ones. This genome's genes are matched to them by orthology.

[Genes]
RPK_01935: exodeoxyribonuclease III [K01142; EC 3.1.11.2]
RPK_05660: exodeoxyribonuclease III [K01142; EC 3.1.11.2]
ligA (RPK_06065): NAD-dependent DNA ligase LigA [K01972; EC 6.5.1.2]
RPK_03760: 3-methyladenine DNA glycosylase [K03652; EC 3.2.2.21]
RPK_02595: single-stranded-DNA-specific exonuclease RecJ [K07462; EC 3.1.-.-]
RPK_05720: formamidopyrimidine/5-formyluracil/5-hydroxymethyluracil DNA glycosylase [K10563; EC 3.2.2.23, 4.2.99.18]
RPK_06310: endonuclease III [K10773; EC 3.2.2.-, 4.2.99.18]
RPK_07155: N-terminus of bacteriophage-type DNA polymerase [K21929; EC 3.2.2.27]

The pathway described above: Base excision repair - Rickettsia rickettsii Hlp#2
KEGG pathway rrp03410
Class: Genetic Information Processing > Replication and repair
